Amino acids and related molecules in an organism or community that the file does not name
Subsystem of ECOR11_model (tsuruubi/ECORMA), a genome-scale metabolic model of an organism or community that the file does not name. It holds 3 reactions and 1 gene.
The model file names no subsystems; reactions are grouped by the subsystem or pathway that their identifiers have in BiGG, VMH, KEGG or MetaCyc, so a group may be only a fragment of its pathway.

1. L methionine R oxide reductase  trdrd
   L methionine R oxide + Reduced thioredoxin => H2O + L-Methionine + Oxidized thioredoxin  (cytosol)
   MetaNetX MNXR101485

2. L methionine S oxide reductase  trdrd, EC 1.8.4.13, 1.8.4.14
   L Methionine S oxide + Reduced thioredoxin => H2O + L-Methionine + Oxidized thioredoxin  (cytosol)
   KEGG R02025; MetaNetX MNXR101484

3. Ornithine carbamoyltransferase, EC 2.1.3.3
   Carbamoyl phosphate + L Ornithine <=> L-Citrulline + H+ + Phosphate  (cytosol)
   Genes: ECOR11_cds_3019
   Rhea 19513, 19514; KEGG R01398; MetaNetX MNXR102137